One subsystem of ML_bin_25_pep (JianfengLiu1/Biohydrogen_GEMs_iMeta), a genome-scale metabolic model of an organism or community that the file does not name: 5 reactions and 1 gene.
The model file names no subsystems; reactions are grouped by the subsystem or pathway that their identifiers have in BiGG, VMH, KEGG or MetaCyc, so a group may be only a fragment of its pathway.

reaction | equation | compartment | EC | gene rule | PMID
Benzoylsuccinyl-CoA thiolase | CoA + 4 H+ + O-Succinylbenzoyl-CoA <=> Benzoyl-CoA + Succinyl-CoA | cytosol | - | - | -
Succinyl:benzoate CoA transferase | Benzoate + 4 H+ + Succinyl-CoA <=> Benzoyl-CoA + Succinate | cytosol | - | - | -
Benzaldehyde dehydrogenase | Benzaldehyde + H2O + NAD+ <=> Benzoate + 2 H+ + NADH | cytosol | 1.2.1.28, 1.2.1.29 | ML_bin_25_GM002050 | -
Benzoate CoA ligase | ATP + Benzoate + CoA + 4 H+ => AMP + Benzoyl-CoA + Diphosphate | cytosol | 6.2.1.25 | - | -
4-hydroxybenzaldehyde dehydrogenase | 4-Hydroxybenzaldehyde + H2O + NAD+ <=> 4-Hydroxybenzoate + 2 H+ + NADH | cytosol | 1.2.1.28, 1.2.1.64 | ML_bin_25_GM002050 | -

Subsystem: Aromatic Compound degradation